One subsystem of Path2Models BMID000000142550, a genome-scale metabolic model of Lactobacillus rhamnosus ATCC 8530: 1 reaction and 4 genes.
The model assigns no subsystems; reactions are grouped by the KEGG pathway of their KEGG reaction, so a group may be only a fragment of its pathway. Arrows are two-way because the pipeline did not curate directions.

reaction | equation | compartment | EC | gene rule | PMID
Acetyl-CoA:carbon-dioxide ligase (ADP-forming) | H(+) + malonyl-CoA(5-) + ADP + phosphate ⇌ acetyl-CoA(4-) + ATP + bicarbonate | intracellular | 6.4.1.2 | LRHK_2108 or LRHK_2109 or LRHK_2110 or LRHK_2112 | -

Subsystem: Aflatoxin biosynthesis